Cardiolipin Biosynthesis CL(12:0/16:0/i-16:0/18:2(9Z,11Z)) (SMP0265171)

Organism: Mus musculus
Category: Metabolite Pathway / Metabolic

Description
Cardiolipin (CL) is an important component of the inner mitochondrial membrane where it constitutes about 20% of the total lipid composition. It is essential for the optimal function of numerous enzymes that are involved in mitochondrial energy metabolism (Wikipedia). Cardiolipin biosynthesis occurs mainly in the mitochondria, but there also exists an alternative synthesis route for CDP-diacylglycerol that takes place in the endoplasmic reticulum. This second route may supplement this pathway. All membrane-localized enzymes are coloured dark green in the image. First, dihydroxyacetone phosphate (or glycerone phosphate) from glycolysis is used by the cytosolic enzyme glycerol-3-phosphate dehydrogenase [NAD(+)] to synthesize sn-glycerol 3-phosphate. Second, the mitochondrial outer membrane enzyme glycerol-3-phosphate acyltransferase esterifies an acyl-group to the sn-1 position of sn-glycerol 3-phosphate to form 1-acyl-sn-glycerol 3-phosphate (lysophosphatidic acid or LPA). Third, the enzyme 1-acyl-sn-glycerol-3-phosphate acyltransferase converts LPA into phosphatidic acid (PA or 1,2-diacyl-sn-glycerol 3-phosphate) by esterifying an acyl-group to the sn-2 position of the glycerol backbone. PA is then transferred to the inner mitochondrial membrane to continue cardiolipin synthesis. Fourth, magnesium-dependent phosphatidate cytidylyltransferase catalyzes the conversion of PA into CDP-diacylglycerol. Fifth, CDP-diacylglycerol--glycerol-3-phosphate 3-phosphatidyltransferase synthesizes phosphatidylglycerophosphate (PGP). Sixth, phosphatidylglycerophosphatase and protein-tyrosine phosphatase dephosphorylates PGP to form phosphatidylglycerol (PG). Last, cardiolipin synthase catalyzes the synthesis of cardiolipin by transferring a phosphatidyl group from a second CDP-diacylglycerol to PG. It requires a divalent metal cation cofactor.

References
PMID 3027100, PMID 3755721, PMID 3015943, PMID 1721057, PMID 16682971, PMID 16141072